Cofactor and Prosthetic Group Biosynthesis in Desulfotalea psychrophila LSv54
Subsystem of KBase model GCF_000025945.1, a genome-scale metabolic model of Desulfotalea psychrophila LSv54. It holds 4 reactions and 4 genes.
The model file names no subsystems; reactions are grouped by the subsystem or pathway that their identifiers have in BiGG, VMH, KEGG or MetaCyc, so a group may be only a fragment of its pathway.

1. Biotin synthase, EC 2.8.1.6
   S-Adenosyl-L-methionine + S + Dethiobiotin → L-Methionine + H+ + BIOT + 5'-Deoxyadenosine  (cytosol)
   Genes: DP_RS12960

2. 2C-methyl-D-erythritol 2,4 cyclodiphosphate dehydratase
   NADH + H+ + 2-C-methyl-D-erythritol2-4-cyclodiphosphate → H2O + NAD + 1-Hydroxy-2-methyl-2-butenyl 4-diphosphate  (cytosol)
   Genes: DP_RS05855

3. thiazole phosphate synthesis
   ATP + L-Tyrosine + L-Cysteine + 1-deoxy-D-xylulose5-phosphate → H2O + CO2 + PPi + AMP + L-Alanine + 2 H+ + 4-Methyl-5--2-phosphoethyl-thiazole + 4-Hydroxy-benzylalcohol  (cytosol)
   Genes: DP_RS08565 and DP_RS08865

4. S-adenosylmethione:2-demethylmenaquinone methyltransferase
   S-Adenosyl-L-methionine + 2-Demethylmenaquinone 8 → S-Adenosyl-homocysteine + H+ + Menaquinone 8  (cytosol)

Genes: DP_RS12960, DP_RS05855, DP_RS08565, DP_RS08865